Pathway: Taurine and hypotaurine metabolism - Klebsiella pneumoniae subsp. rhinoscleromatis SB3432
KEGG pathway kpr00430
Organism: Klebsiella pneumoniae subsp. rhinoscleromatis SB3432 (Prokaryotes > Bacteria > Enterobacteria > Klebsiella)
Genes are placed on KEGG's reference pathway by orthology. The organism may not use every step.
Class: Metabolism > Metabolism of other amino acids

Phosphate acetyltransferase-acetate kinase pathway, acetyl-CoA => acetate (module M00579, complete in this genome)
1. Acetyl-CoA <=> Acetyl phosphate. Acetyl-CoA + Orthophosphate <=> CoA + Acetyl phosphate (R00230, EC 2.3.1.8). Catalysed by phosphate acetyltransferase: P0A9M9 (KPR_2018); putative phosphotransacetylase: pduL (KPR_0818).
2. Acetyl phosphate <=> Acetate. ATP + Acetate <=> ADP + Acetyl phosphate (R00315, EC 2.7.2.1). Catalysed by acetate kinase: ackA (KPR_2019).

Further reactions
2-Oxoglutarate + Taurine => L-Glutamate + Sulfoacetaldehyde. Taurine + 2-Oxoglutarate <=> Sulfoacetaldehyde + L-Glutamate (R01684, EC 2.6.1.55). Catalysed by taurine---2-oxoglutarate transaminase: unnamed protein product (KPR_3983).
Sulfoacetaldehyde => 2-Hydroxyethanesulfonate. Sulfoacetaldehyde + NADPH + H+ <=> 2-Hydroxyethanesulfonate + NADP+ (R02600, EC 1.1.1.313). Catalysed by sulfoacetaldehyde reductase: unnamed protein product (KPR_3984).
Taurine => 5-L-Glutamyl-taurine. (5-L-Glutamyl)-peptide + Taurine <=> Peptide + 5-L-Glutamyl-taurine (R01687, EC 2.3.2.2). Catalysed by gamma-glutamyltranspeptidase / glutathione hydrolase: unnamed protein product (KPR_5109).
Taurine => Aminoacetaldehyde + Sulfite. Taurine + 2-Oxoglutarate + Oxygen <=> Sulfite + Aminoacetaldehyde + Succinate + CO2 (R05320, EC 1.14.11.17). Catalysed by taurine dioxygenase: tauD (KPR_4412).

Modules complete in this genome
Phosphate acetyltransferase-acetate kinase pathway, acetyl-CoA => acetate (M00579)
